One subsystem of Path2Models BMID000000141040, a genome-scale metabolic model of Salinibacter ruber (strain DSM 13855 / M31): 24 reactions and 23 genes.
The model assigns no subsystems; reactions are grouped by the KEGG pathway of their KEGG reaction, so a group may be only a fragment of its pathway. Arrows are two-way because the pipeline did not curate directions.

1. R03898, EC 4.2.1.35
   H2O + citraconate(2-) <=> D-erythro-3-methylmalate(2-)  (intracellular)
   Genes: SRU_2150 or SRU_2152
   KEGG R03898

2. (2R,3S)-3-methylmalate:NAD+ oxidoreductase, EC 1.1.1.85, 1.1.1.n5
   NADH(2-) + CO(2) + 2-oxobutanoate <=> D-erythro-3-methylmalate(2-) + NAD(+)  (intracellular)
   Genes: SRU_2148
   KEGG R00994

3. 3-Isopropylmalate:NAD+ oxidoreductase, EC 1.1.1.85
   H(+) + NADH(2-) + (2S)-2-isopropyl-3-oxosuccinate(2-) <=> NAD(+) + (2R,3S)-3-isopropylmalate(2-)  (intracellular)
   Genes: SRU_2148 or MetaCyc_GCIK_2586_MONOMER
   KEGG R04426

4. 3-Isopropylmalate hydro-lyase, EC 4.2.1.33
   (2R,3S)-3-isopropylmalate(2-) <=> 2-isopropylmaleate(2-) + H2O  (intracellular)
   Genes: SRU_2150 or SRU_2152 or MetaCyc_GCIK_2587_MONOMER or MetaCyc_GCIK_2588_MONOMER
   KEGG R04001

5. 2-Isopropylmalate hydro-lyase, EC 4.2.1.33
   (2S)-2-isopropylmalate(2-) <=> 2-isopropylmaleate(2-) + H2O  (intracellular)
   Genes: SRU_2150 or SRU_2152 or MetaCyc_GCIK_2587_MONOMER or MetaCyc_GCIK_2588_MONOMER
   KEGG R03968

6. L-leucine:NAD+ oxidoreductase (deaminating), EC 1.4.1.9
   H(+) + NADH(2-) + NH4(+) + 4-methyl-2-oxopentanoate <=> L-leucine zwitterion + H2O + NAD(+)  (intracellular)
   Genes: SRU_2317
   KEGG R01088

7. L-Leucine:2-oxoglutarate aminotransferase, EC 2.6.1.42, 2.6.1.6, 2.6.1.67
   4-methyl-2-oxopentanoate + L-glutamate <=> L-leucine zwitterion + 2-oxoglutarate  (intracellular)
   Genes: SRU_2317 or MetaCyc_GCIK_2552_MONOMER
   KEGG R01090

8. L-Valine:2-oxoglutarate aminotransferase, EC 2.6.1.42, 2.6.1.6
   3-methyl-2-oxobutanoate + L-glutamate <=> L-valine zwitterion + 2-oxoglutarate  (intracellular)
   Genes: SRU_2317 or MetaCyc_GCIK_2552_MONOMER
   KEGG R01214

9. L-Isoleucine:2-oxoglutarate aminotransferase, EC 2.6.1.42, 2.6.1.67
   2-oxoglutarate + L-isoleucine zwitterion <=> (S)-3-methyl-2-oxovalerate + L-glutamate  (intracellular)
   Genes: SRU_2317 or MetaCyc_GCIK_2552_MONOMER
   KEGG R02199

10. (R)-2,3-Dihydroxy-3-methylpentanoate hydro-lyase, EC 4.2.1.9
   H2O + (S)-3-methyl-2-oxovalerate <=> (2R,3R)-2,3-dihydroxy-3-methylpentanoate  (intracellular)
   Genes: SRU_2153 or MetaCyc_GCIK_2551_MONOMER
   KEGG R05070

11. (R)-2,3-Dihydroxy-3-methylpentanoate:NADP+ oxidoreductase (isomerizing), EC 1.1.1.86
   H(+) + (R)-3-hydroxy-3-methyl-2-oxopentanoate + NADPH <=> (2R,3R)-2,3-dihydroxy-3-methylpentanoate + NADP(+)  (intracellular)
   Genes: SRU_2147
   KEGG R05068

12. (R)-2,3-Dihydroxy-3-methylbutanoate:NADP+ oxidoreductase (isomerizing), EC 1.1.1.86
   H(+) + 3-hydroxy-3-methyl-2-oxobutanoate + NADPH <=> NADP(+) + 2,3-dihydroxy-3-methylbutanoate  (intracellular)
   Genes: SRU_2147
   KEGG R04440

13. 2,3-Dihydroxy-3-methylbutanoate hydro-lyase, EC 4.2.1.9
   2,3-dihydroxy-3-methylbutanoate <=> H2O + 3-methyl-2-oxobutanoate  (intracellular)
   Genes: SRU_2153 or MetaCyc_GCIK_2551_MONOMER
   KEGG R01209, R04441

14. acetyl-CoA:3-methyl-2-oxobutanoate C-acetyltransferase (thioester-hydrolysing, carboxymethyl-forming), EC 2.3.3.13, 4.1.3.12
   H2O + acetyl-CoA(4-) + 3-methyl-2-oxobutanoate <=> H(+) + CoA + (2S)-2-isopropylmalate(2-)  (intracellular)
   Genes: SRU_2149 or SRU_2154 or MetaCyc_GCIK_2584_MONOMER or MetaCyc_GCIK_2585_MONOMER
   KEGG R01213

15. L-Valine:pyruvate aminotransferase, EC 2.6.1.66
   3-methyl-2-oxobutanoate + L-alanine zwitterion <=> L-valine zwitterion + pyruvate  (intracellular)
   Genes: SRU_2317
   KEGG R01215

16. pyruvate:2-oxobutanoate acetaldehydetransferase (decarboxylating), EC 2.2.1.6, 4.1.3.18
   H(+) + 2-oxobutanoate + pyruvate <=> (S)-2-hydroxy-2-ethyl-3-oxobutanoate + CO(2)  (intracellular)
   Genes: SRU_2145 or SRU_2146 or MetaCyc_GCIK_2549_MONOMER or MetaCyc_GCIK_2553_MONOMER
   KEGG R08648

17. (S)-2-Aceto-2-hydroxybutanoate:NADP+ oxidoreductase (isomerizing), EC 1.1.1.86, 5.4.99.3
   (S)-2-hydroxy-2-ethyl-3-oxobutanoate <=> (R)-3-hydroxy-3-methyl-2-oxopentanoate  (intracellular)
   Genes: SRU_2147
   KEGG R05069

18. pyruvate:pyruvate acetaldehydetransferase (decarboxylating), EC 2.2.1.6, 4.1.3.18
   H(+) + 2 pyruvate <=> CO(2) + 2-acetyllactate  (intracellular)
   Genes: SRU_2145 or SRU_2146 or MetaCyc_GCIK_2549_MONOMER or MetaCyc_GCIK_2553_MONOMER
   KEGG R00006, R00226

19. 2-Acetolactate methylmutase, EC 1.1.1.86, 5.4.99.3
   3-hydroxy-3-methyl-2-oxobutanoate <=> 2-acetyllactate  (intracellular)
   Genes: SRU_2147
   KEGG R03052, R05071

20. R01652, EC 1.1.1.85
   H(+) + (2S)-2-isopropyl-3-oxosuccinate(2-) <=> CO(2) + 4-methyl-2-oxopentanoate  (intracellular)
   Genes: SRU_2148
   KEGG R01652

21. L-Valine:NAD+ oxidoreductase(deaminating), EC 1.4.1.23, 1.4.1.9
   H(+) + NADH(2-) + NH4(+) + 3-methyl-2-oxobutanoate <=> L-valine zwitterion + H2O + NAD(+)  (intracellular)
   Genes: SRU_2317
   KEGG R01434

22. L-Isoleucine:NAD+ oxidoreductase(deaminating), EC 1.4.1.9
   H2O + L-isoleucine zwitterion + NAD(+) <=> H(+) + NADH(2-) + NH4(+) + (S)-3-methyl-2-oxovalerate  (intracellular)
   Genes: SRU_2317
   KEGG R02196

23. L-threonine ammonia-lyase (2-oxobutanoate-forming), EC 4.3.1.19
   NH4(+) + 2-oxobutanoate <=> L-threonine zwitterion  (intracellular)
   Genes: SRU_1270 or SRU_2287 or MetaCyc_GCIK_2547_MONOMER or MetaCyc_GCIK_2548_MONOMER
   KEGG R00996

24. (R)-2-Methylmalate hydro-lyase, EC 4.2.1.35
   H2O + citraconate(2-) <=> D-citramalate(2-)  (intracellular)
   Genes: SRU_2150 or SRU_2152
   KEGG R03896

Subsystem: Valine, leucine and isoleucine biosynthesis